One subsystem of 333849.47 (emmamglass/PATHGENN), a genome-scale metabolic model of Enterococcus faecium DO: 21 reactions and 27 genes.
The model file names no subsystems; reactions are grouped by the subsystem or pathway that their identifiers have in BiGG, VMH, KEGG or MetaCyc, so a group may be only a fragment of its pathway.
Gene identifiers with a prefix, such as abra:BN85314460, appear to be sequence matches in KEGG and can belong to other species.

1. chitobiose N-acetylglucosaminohydrolase, EC 3.2.1.52
   Chitobiose + H2O ⇌ 2 N-Acetyl-beta-D-glucosamine  (cytosol)
   Genes: abra:BN85314460 or efu:HMPREF0351_12990 or smb:smi_1537 or aaxa:NCTC10138_00181 or rbar:AWN76_000305

2. Protein-N(pai)-phosphohistidine:sugar N(pai)-phosphotransferase, EC 2.7.1.69
   N-Acetyl-beta-D-glucosamine + Protein N-pros-phosphohistidine ⇌ N-Acetyl-D-glucosamine 6-phosphate + Protein histidine  (cytosol)
   Genes: efc:EFAU004_01281 or efc:EFAU004_02677

3. N-Acetylmuramate 6-Phosphate Hydro-Lyase (N-Acetyl-D-Glucosamine 6-Phosphate Forming), EC 4.2.1.126
   2-acetamido-3-O-[(1R)-1-carboxylatoethyl]-2-deoxy-6-O-phosphonato-beta-D-glucopyranose + H2O ⇌ D-Lactate + N-Acetyl-D-glucosamine 6-phosphate  (cytosol)
   Genes: efc:EFAU004_00633

4. N-Acetyl-D-glucosamine-6-phosphate amidohydrolase, EC 3.5.1.25
   H2O + N-Acetyl-D-glucosamine 6-phosphate ⇌ Acetate + D-Glucosamine phosphate  (cytosol)
   Genes: efc:EFAU004_01139 or cry:B7495_14965

5. D-Glucosamine-6-Phosphate Aminohydrolase (Ketol Isomerizing), EC 3.5.99.6
   D-Glucosamine phosphate + H2O ⇌ NH3 + 6-O-phosphonato-beta-D-fructofuranose  (cytosol)
   Genes: efc:EFAU004_02444

6. Glucosamine-Phosphate N-Acetyltransferase, EC 2.3.1.4
   Acetyl-CoA + D-Glucosamine phosphate → CoA + H+ + N-Acetyl-D-glucosamine 6-phosphate  (cytosol)
   Genes: ndv:NDEV_0533

7. N-Acetyl-D-glucosamine 6-phosphate 2-epimerase, EC 5.1.3.9
   N-Acetyl-D-glucosamine 6-phosphate ⇌ N-Acetylmannosamine 6-phosphate  (cytosol)
   Genes: efu:HMPREF0351_13038 or efau:EFAU085_01485

8. Phosphoenolpyruvate:N-Acetyl-D-Mannosamine-6-Phosphate C-(1-Carboxyvinyl)Transferase (Phosphate-Hydrolysing, 2-Carboxy-2-Oxoethyl-Forming), EC 2.5.1.56, 2.5.1.57
   H2O + Phosphoenolpyruvate + N-Acetylmannosamine 6-phosphate → N-Acetylneuraminate 9-phosphate + Phosphate  (cytosol)
   Genes: ssut:TL13_1188

9. Phosphoglucosamine Mutase, EC 5.4.2.10
   D-Glucosamine phosphate ⇌ D-Glucosamine1-phosphate  (cytosol)
   Genes: efc:EFAU004_01672

10. Glucosamine-1-Phosphate N-Acetyltransferase, EC 2.3.1.157
   Acetyl-CoA + D-Glucosamine1-phosphate → CoA + H+ + N-Acetyl-D-glucosamine1-phosphate  (cytosol)
   Genes: efc:EFAU004_02633

11. Udp-N-Acetylglucosamine Diphosphorylase, EC 2.7.7.23
   N-Acetyl-D-glucosamine1-phosphate + UTP ⇌ PPi + UDP-N-acetylglucosamine  (cytosol)
   Genes: efc:EFAU004_02633

12. Udp-N-Acetylglucosamine Hydro-Lyase (Inverting; Udp-2-Acetamido-2,6-Dideoxy-Beta-L-Arabino-Hexos-4-Ulose-Forming), EC 4.2.1.115
   UDP-N-acetylglucosamine → UDP-2-acetamido-2,6-dideoxy-beta-L-arabino-4-hexulose + H2O  (cytosol)
   Genes: bcir:C2I06_13975

13. UDP-N-acetyl-D-glucosamine 2-epimerase, EC 5.1.3.14
   UDP-N-acetylglucosamine ⇌ UDP-N-acetyl-D-mannosamine  (cytosol)
   Genes: gka:GK3126

14. Phosphoenolpyruvate:Udp-N-Acetyl-D-Glucosamine 1-Carboxyvinyl-Transferase, EC 2.5.1.7
   UDP-N-acetylglucosamine + Phosphoenolpyruvate → UDP-N-acetylglucosamine enolpyruvate + Phosphate  (cytosol)
   Genes: efc:EFAU004_02054 or efc:EFAU004_00696

15. UDP-N-acetylmuramate:NADP+ oxidoreductase, EC 1.1.1.158, 1.3.1.98
   NADP + UDP-MurNAc ⇌ NADPH + H+ + UDP-N-acetylglucosamine enolpyruvate  (cytosol)
   Genes: efc:EFAU004_00658

16. UDP-N-acetylmuramate:NADP+ oxidoreductase, EC 1.1.1.158, 1.3.1.98
   UDP-MurNAc + NAD ⇌ NADH + H+ + UDP-N-acetylglucosamine enolpyruvate  (cytosol)
   Genes: efc:EFAU004_00658

17. Protein-N(pai)-phosphohistidine:sugar N(pai)-phosphotransferase, EC 2.7.1.69
   N-Acetylmuramate + Protein N-pros-phosphohistidine ⇌ 2-acetamido-3-O-[(1R)-1-carboxylatoethyl]-2-deoxy-6-O-phosphonato-beta-D-glucopyranose + Protein histidine  (cytosol)
   Genes: efu:HMPREF0351_13036 or efc:EFAU004_01279 or efc:EFAU004_01836

18. rxn07474, EC 2.6.1.87, 2.6.1.92
   UDP-L-Ara4O + L-Glutamate ⇌ UDP-L-Ara4N + 2-Oxoglutarate  (cytosol)
   Genes: hpak:JT17_03390

19. phosphoenolpyruvate:N-acetyl-D-mannosamine C-(1-carboxyvinyl)transferase (phosphate-hydrolysing, 2-carboxy-2-oxoethyl-forming), EC 2.5.1.56
   N-Acetyl-D-mannosamine + H2O + Phosphoenolpyruvate → 5-acetamido-3,5-dideoxy-D-glycero-beta-D-galacto-non-2-ulopyranosonate + Phosphate  (cytosol)
   Genes: ssut:TL13_1188

20. CTP:N-acetylneuraminate cytidylyltransferase, EC 2.7.7.43
   5-acetamido-3,5-dideoxy-D-glycero-beta-D-galacto-non-2-ulopyranosonate + CTP → CMP-N-acetylneuraminate + PPi + H+  (cytosol)
   Genes: sgw:D7D53_08705

21. Ctp:N-Glycoloylneuraminate Cytidylyltransferase, EC 2.7.7.43
   NeuNGc + CTP → CMP-NeuNGc + PPi + H+  (cytosol)
   Genes: sgw:D7D53_08705

Subsystem: Amino sugar and nucleotide sugar metabolism